Cardiolipin Biosynthesis CL(a-13:0/14:0/i-16:0/a-21:0) (SMP0675530)

Organism: Rattus norvegicus
Category: Metabolite Pathway / Metabolic
Propagated by homology from SMP0230803

Summary
Cardiolipin (CL) is an important component of the inner mitochondrial membrane where it constitutes about 20% of the total lipid composition. It is essential for the optimal function of numerous enzymes that are involved in mitochondrial energy metabolism (Wikipedia). Cardiolipin biosynthesis occurs mainly in the mitochondria, but there also exists an alternative synthesis route for CDP-diacylglycerol that takes place in the endoplasmic reticulum. This second route may supplement this pathway. All membrane-localized enzymes are coloured dark green in the image. First, dihydroxyacetone phosphate (or glycerone phosphate) from glycolysis is used by the cytosolic enzyme glycerol-3-phosphate dehydrogenase [NAD(+)] to synthesize sn-glycerol 3-phosphate. Second, the mitochondrial outer membrane enzyme glycerol-3-phosphate acyltransferase esterifies an acyl-group to the sn-1 position of sn-glycerol 3-phosphate to form 1-acyl-sn-glycerol 3-phosphate (lysophosphatidic acid or LPA). Third, the enzyme 1-acyl-sn-glycerol-3-phosphate acyltransferase converts LPA into phosphatidic acid (PA or 1,2-diacyl-sn-glycerol 3-phosphate) by esterifying an acyl-group to the sn-2 position of the glycerol backbone. PA is then transferred to the inner mitochondrial membrane to continue cardiolipin synthesis. Fourth, magnesium-dependent phosphatidate cytidylyltransferase catalyzes the conversion of PA into CDP-diacylglycerol. Fifth, CDP-diacylglycerol--glycerol-3-phosphate 3-phosphatidyltransferase synthesizes phosphatidylglycerophosphate (PGP). Sixth, phosphatidylglycerophosphatase and protein-tyrosine phosphatase dephosphorylates PGP to form phosphatidylglycerol (PG). Last, cardiolipin synthase catalyzes the synthesis of cardiolipin by transferring a phosphatidyl group from a second CDP-diacylglycerol to PG. It requires a divalent metal cation cofactor.

References
PMID 15057822, PMID 22673903, PMID 15489334, PMID 15632090